Glycolysis / Gluconeogenesis in Moraxella catarrhalis BBH18
Subsystem of 1236608.7 (emmamglass/PATHGENN), a genome-scale metabolic model of Moraxella catarrhalis BBH18. It holds 20 reactions and 30 genes.
The model file names no subsystems; reactions are grouped by the subsystem or pathway that their identifiers have in BiGG, VMH, KEGG or MetaCyc, so a group may be only a fragment of its pathway.
The model names genes by KEGG entries, such as mct:MCR_0820. These are probably homologs, not this organism's own genes.

1. 2-Phospho-D-glycerate 2,3-phosphomutase, EC 5.4.2.1, 5.4.2.11, 5.4.2.12
   3-Phosphoglycerate ⇌ 2-Phospho-D-glycerate  (cytosol)
   Genes: mct:MCR_0820 or noz:DMB37_07705 or mct:MCR_1064 or lai:LAC30SC_05750

2. 14-3-2-protein, EC 4.2.1.11
   2-Phospho-D-glycerate ⇌ Phosphoenolpyruvate + H2O  (cytosol)
   Genes: mct:MCR_1317

3. Gtp:Oxaloacetate Carboxy-Lyase (Adding Gtp;Phosphoenolpyruvate-Forming), EC 4.1.1.32
   Oxaloacetate + GTP ⇌ CO2 + GDP + Phosphoenolpyruvate  (cytosol)
   Genes: mct:MCR_1001 or tbz:BK011_03200

4. ALCOHOL-DEHYDROG-RXN, EC 1.1.1.1, 1.1.1.71
   Ethanol + NAD ⇌ Acetaldehyde + NADH + H+  (cytosol)
   Genes: bmu:Bmul_5179 or ptb:DER53_04130 or mct:MCR_0444

5. Aldehyde Dehydrogenase, Putative / Antiquitin, Putative, EC 1.2.1.3, 1.2.1.4, 1.2.1.5
   H2O + NADP + Acetaldehyde ⇌ NADPH + Acetate + 2 H+  (cytosol)
   Genes: mct:MCR_0557 or mboi:DQF64_03880

6. Aldehyde Dehydrogenase, Putative (Aldh), EC 1.2.1.3, 1.2.1.5
   H2O + NAD + Acetaldehyde ⇌ NADH + Acetate + 2 H+  (cytosol)
   Genes: sld:T261_0279

7. DIHYDLIPACETRANS-RXN, EC 2.3.1.12
   Dihydrolipoamide + Acetyl-CoA ⇌ S-Acetyldihydrolipoamide + CoA  (cytosol)
   Genes: mct:MCR_0893

8. 2-(alpha-Hydroxyethyl)thiamine diphosphate:lipoamide, EC 1.2.4.1
   Lipoamide + 2-Hydroxyethyl-ThPP ⇌ TPP + S-Acetyldihydrolipoamide  (cytosol)
   Genes: mct:MCR_0892

9. pyruvate dehydrogenase E1 component alpha subunit, EC 1.2.4.1, 2.2.1.6, 4.1.1.1
   Pyruvate + TPP + H+ → CO2 + 2-Hydroxyethyl-ThPP  (cytosol)
   Genes: rub:GBA63_11955 or mct:MCR_0892 or mct:MCR_1547 or mct:MCR_1548

10. Enzyme N6-(Dihydrolipoyl)Lysine:Nad+ Oxidoreductase; Dihydrolipoyl Dehydrogenase, EC 1.8.1.4
   Dihydrolipoamide-E + NAD ⇌ Enzyme N6-(lipoyl)lysine + NADH + H+  (cytosol)
   Genes: lte:JMUB4039_0651 or mct:MCR_0073

11. 1,6-Diphosphofructose aldolase, EC 4.1.2.13
   1,6-di-O-phosphonato-beta-D-fructofuranose ⇌ Glycerone-phosphate + Glyceraldehyde3-phosphate  (cytosol)
   Genes: mct:MCR_1028

12. Triosephosphate Isomerase, EC 5.3.1.1
   Glyceraldehyde3-phosphate ⇌ Glycerone-phosphate  (cytosol)
   Genes: mct:MCR_1772

13. 3-phosphoglyceraldehyde dehydrogenase, EC 1.2.1.12, 1.2.1.59
   NAD + Phosphate + Glyceraldehyde3-phosphate ⇌ 1,3-Bisphospho-D-glycerate + NADH + H+  (cytosol)
   Genes: mct:MCR_1222 or mct:MCR_0663

14. 3-PGK, EC 2.7.2.3
   ATP + 3-Phosphoglycerate ⇌ ADP + 1,3-Bisphospho-D-glycerate  (cytosol)
   Genes: mct:MCR_1030

15. D-fructose 1,6-diphosphatase, EC 3.1.3.11
   H2O + 1,6-di-O-phosphonato-beta-D-fructofuranose ⇌ Phosphate + 6-O-phosphonato-beta-D-fructofuranose  (cytosol)
   Genes: mct:MCR_0403

16. RXN-6182, EC 5.3.1.9
   6-O-phosphonato-alpha-D-glucopyranose ⇌ 6-O-phosphonato-beta-D-fructofuranose  (cytosol)
   Genes: mct:MCR_1808

17. Itp:Oxaloacetate Carboxy-Lyase (Adding Itp; Phosphoenolpyruvate-Forming), EC 4.1.1.32
   Oxaloacetate + ITP → CO2 + Phosphoenolpyruvate + IDP  (cytosol)
   Genes: mct:MCR_1001 or tbz:BK011_03200

18. Phosphoglucomutase, EC 5.4.2.2, 5.4.2.5
   Glucose-1-phosphate ⇌ D-glucose-6-phosphate  (cytosol)
   Genes: stur:STURON_00823

19. Glucose-6-Phosphate Isomerase, EC 5.1.3.15, 5.3.1.9
   D-glucose-6-phosphate ⇌ beta-D-Glucose 6-phosphate  (cytosol)
   Genes: sacz:AOT14_00440 or psuw:WQ53_08320 or mct:MCR_1808

20. Glucose-6-Phosphate Isomerase, EC 5.3.1.9
   beta-D-Glucose 6-phosphate ⇌ D-fructose-6-phosphate  (cytosol)
   Genes: mct:MCR_1808

Genes: mct:MCR_0820, noz:DMB37_07705, mct:MCR_1064, lai:LAC30SC_05750, mct:MCR_1317, rub:GBA63_11955, mct:MCR_0892, mct:MCR_1547, mct:MCR_1548, bmu:Bmul_5179, ptb:DER53_04130, mct:MCR_0444, mct:MCR_0557, mboi:DQF64_03880, mct:MCR_1222, mct:MCR_0663, mct:MCR_0893, lte:JMUB4039_0651, mct:MCR_0073, mct:MCR_1028, mct:MCR_0403, sacz:AOT14_00440, psuw:WQ53_08320, mct:MCR_1808, mct:MCR_1001, tbz:BK011_03200, stur:STURON_00823, mct:MCR_1772, sld:T261_0279, mct:MCR_1030